BO (cumbof/muODE): Calvin-Benson-Bassham cycle
Organism: an organism or community that the file does not name
24 reactions and 8 genes.

reaction | equation | compartment | EC | gene rule | PMID
D-Fructose-1,6-bisphosphate 1-phosphohydrolase | H2O + D-fructose-1,6-bisphosphate -> Phosphate + D-fructose-6-phosphate | cytosol | 3.1.3.11 | CP012938_1_346 | -
D-Fructose 6-phosphate:D-glyceraldehyde-3-phosphate glycolaldehyde transferase | D-fructose-6-phosphate + Glyceraldehyde3-phosphate <-> D-Xylulose5-phosphate + D-Erythrose4-phosphate | cytosol | 2.2.1.1 | CP012938_1_204 | -
D-Ribulose-5-phosphate 3-epimerase | D-Ribulose5-phosphate <-> D-Xylulose5-phosphate | cytosol | 5.1.3.1 | CP012938_1_4017 | -
Sedoheptulose-7-phosphate:D-glyceraldehyde-3-phosphate glycolaldehyde transferase | Glyceraldehyde3-phosphate + Sedoheptulose7-phosphate <-> ribose-5-phosphate + D-Xylulose5-phosphate | cytosol | 2.2.1.1 | CP012938_1_204 | -
D-ribose-5-phosphate aldose-ketose-isomerase | ribose-5-phosphate <-> D-Ribulose5-phosphate | cytosol | 5.3.1.6 | - | -
D-ribose-5-phosphate aldose-ketose-isomerase | alpha-D-Ribose 5-phosphate <-> D-Ribulose5-phosphate | cytosol | 5.3.1.6 | - | -
sedoheptulose-7-phosphate:D-glyceraldehyde-3-phosphate glycolaldehydetransferase | ribose-5-phosphate + Aminofructose 6-phosphate <-> Sedoheptulose7-phosphate + Iminoerythrose 4-phosphate | cytosol | 2.2.1.1 | CP012938_1_204 | -
D-Sedoheptulose-7-phosphate:thiamin diphosphate glycolaldehydetransferase | TPP + Sedoheptulose7-phosphate <-> ribose-5-phosphate + 2-(1,2-Dihydroxyethyl)-TPP | cytosol | 2.2.1.1 | CP012938_1_204 | -
D-xylulose-5-phosphate:thiamin diphosphate glycolaldehydetransferase | TPP + D-Xylulose5-phosphate <-> Glyceraldehyde3-phosphate + 2-(1,2-Dihydroxyethyl)-TPP | cytosol | 2.2.1.1 | CP012938_1_204 | -
D-glyceraldehyde-3-phosphate aldose-ketose-isomerase | Glyceraldehyde3-phosphate <-> Glycerone-phosphate | cytosol | 5.3.1.1 | CP012938_1_3973 | -
D-fructose-1,6-bisphosphate D-glyceraldehyde-3-phosphate-lyase (glycerone-phosphate-forming) | D-fructose-1,6-bisphosphate <-> Glycerone-phosphate + Glyceraldehyde3-phosphate | cytosol | 4.1.2.13 | CP012938_1_1683 or CP012938_1_1741 | -
Sedoheptulose 1,7-bisphosphate D-glyceraldehyde-3-phosphate-lyase | Sedoheptulose 1,7-bisphosphate <-> Glycerone-phosphate + D-Erythrose4-phosphate | cytosol | 4.1.2.13 | CP012938_1_1683 or CP012938_1_1741 | -
D-Fructose 1-phosphate D-glyceraldehyde-3-phosphate-lyase | D-fructose-1-phosphate <-> Glycerone-phosphate + D-Glyceraldehyde | cytosol | 4.1.2.13 | CP012938_1_1683 or CP012938_1_1741 | -
beta-D-fructose-1,6-bisphosphate D-glyceraldehyde-3-phosphate-lyase (glycerone-phosphate-forming) | 1,6-di-O-phosphonato-beta-D-fructofuranose <-> Glycerone-phosphate + Glyceraldehyde3-phosphate | cytosol | 4.1.2.13 | CP012938_1_1683 or CP012938_1_1741 | -
D-Glyceraldehyde-3-phosphate:NAD+ oxidoreductase(phosphorylating) | Phosphate + NAD + Glyceraldehyde3-phosphate <-> H+ + NADH + 1,3-Bisphospho-D-glycerate | cytosol | 1.2.1.12 | CP012938_1_4453 | -
D-Glyceraldehyde-3-phosphate:NADP+ oxidoreductase(phosphorylating) | H+ + NADPH + 1,3-Bisphospho-D-glycerate -> Phosphate + NADP + Glyceraldehyde3-phosphate | cytosol | 1.2.1.13 | CP012938_1_4453 | -
Sedoheptulose-7-phosphate:D-glyceraldehyde-3-phosphate glycolaldehyde transferase | Glyceraldehyde3-phosphate + Sedoheptulose7-phosphate <-> D-Xylulose5-phosphate + alpha-D-Ribose 5-phosphate | cytosol | 2.2.1.1 | CP012938_1_204 | -
beta-D-Fructose 6-phosphate:D-glyceraldehyde-3-phosphate glycolaldehyde transferase | Glyceraldehyde3-phosphate + 6-O-phosphonato-beta-D-fructofuranose <-> D-Xylulose5-phosphate + D-Erythrose4-phosphate | cytosol | 2.2.1.1 | CP012938_1_204 | -
sedoheptulose-7-phosphate:D-glyceraldehyde-3-phosphate glycolaldehydetransferase | Aminofructose 6-phosphate + alpha-D-Ribose 5-phosphate <-> Sedoheptulose7-phosphate + Iminoerythrose 4-phosphate | cytosol | 2.2.1.1 | CP012938_1_204 | -
D-Sedoheptulose-7-phosphate:thiamin diphosphate glycolaldehydetransferase | TPP + Sedoheptulose7-phosphate <-> 2-(1,2-Dihydroxyethyl)-TPP + alpha-D-Ribose 5-phosphate | cytosol | 2.2.1.1 | CP012938_1_204 | -
ATP:3-phospho-D-glycerate 1-phosphotransferase | ATP + 3-Phosphoglycerate <-> ADP + 1,3-Bisphospho-D-glycerate | cytosol | 2.7.2.3 | CP012938_1_1721 | -
beta-D-Fructose 1,6-bisphosphate 1-phosphohydrolase | H2O + 1,6-di-O-phosphonato-beta-D-fructofuranose -> Phosphate + 6-O-phosphonato-beta-D-fructofuranose | cytosol | 3.1.3.11 | CP012938_1_346 | -
Fructose-bisphosphatase | H2O + 1,6-di-O-phosphonato-beta-D-fructofuranose -> Phosphate + D-fructose-6-phosphate | cytosol | 3.1.3.11 | CP012938_1_346 | -
Ribulose Phosphate 3 Epimerase | L-ribulose-5-phosphate <-> L-Xylulose 5-phosphate | cytosol | 5.1.3.1 | CP012938_1_4017 | -